Exchange and demand reactions in Helicobacter pylori
Subsystem of 210.7960 (emmamglass/ProbioticsAndWomensHealth), a genome-scale metabolic model of Helicobacter pylori. It holds 54 reactions.

Boundary reactions, extracellular, both ways: Guanosine; Folate; Pyridoxol; Ca2+; L-Histidine; K+; Riboflavin; Deoxycytidine; Oxaloacetate; Mg; L-Tryptophan; L-Methionine; L-Threonine; Nicotinamide; Mn2+; L-Asparagine; Co2+; Phosphate; N2; 2-Oxoglutarate; Fe2+; Nitrate; L-Alanine; Cl-; Oxalate; L-Proline; Thiamin; PAN; Tetrathionate; Na+; L-Cysteine; Citrate; L-Tyrosine; L-Valine; L-Phenylalanine; D-Fructose; Citrulline; L-Leucine; BIOT; Adenosine; H+; H2O; Ubiquinol-8; Nitrite; L-Arginine; L-Aspartate; L-Glutamine; L-Glutamate; Glycine; L-Isoleucine; L-Lysine; L-Serine; D-Glucose.
Boundary reactions, cytosol, leaves the system: Biomass.